# Carbon metabolism - Cycloclasticus sp. PY97N
KEGG pathway cyy01200
Organism: Cycloclasticus sp. PY97N (Prokaryotes > Bacteria > other Gammaproteobacteria > Cycloclasticus)
Projected from a reference pathway through KEGG orthologs, so not all of it need apply to this organism.
Only part of this genome's gene assignments is listed here.
Class: Pathway map

Glycolysis, core module involving three-carbon compounds (module M00002, complete in this genome):
1. Glycerone phosphate <=> D-Glyceraldehyde 3-phosphate. Reaction R01015.
2. D-Glyceraldehyde 3-phosphate <=> 3-Phospho-D-glyceroyl phosphate. D-Glyceraldehyde 3-phosphate + Orthophosphate + NAD+ <=> 3-Phospho-D-glyceroyl phosphate + NADH + H+ (R01061, EC 1.2.1.12). Catalysed by glyceraldehyde 3-phosphate dehydrogenase (phosphorylating): gapA (CPC19_02555).
3. 3-Phospho-D-glyceroyl phosphate <=> 3-Phospho-D-glycerate. ATP + 3-Phospho-D-glycerate <=> ADP + 3-Phospho-D-glyceroyl phosphate (R01512, EC 2.7.2.3). Catalysed by phosphoglycerate kinase: pgk (CPC19_02560).
4. 3-Phospho-D-glycerate <=> 2-Phospho-D-glycerate. 2-Phospho-D-glycerate <=> 3-Phospho-D-glycerate (R01518, EC 5.4.2.12). Catalysed by 2,3-bisphosphoglycerate-independent phosphoglycerate mutase: CPC19_01345.
5. 2-Phospho-D-glycerate <=> Phosphoenolpyruvate. Reaction R00658.
6. Phosphoenolpyruvate => Pyruvate. ATP + Pyruvate <=> ADP + Phosphoenolpyruvate (R00200, EC 2.7.1.40). Catalysed by pyruvate kinase: pyk (CPC19_08990).

Cysteine biosynthesis, serine => cysteine (module M00021, complete in this genome):
1. L-Serine => O-Acetyl-L-serine. L-Serine + Acetyl-CoA <=> O-Acetyl-L-serine + CoA (R00586, EC 2.3.1.30). Catalysed by serine O-acetyltransferase: cysE (CPC19_06290).
2. O-Acetyl-L-serine + Hydrogen sulfide => L-Cysteine. O-Acetyl-L-serine + Hydrogen sulfide <=> L-Cysteine + Acetate (R00897, EC 2.5.1.47). Catalysed by cysteine synthase: cysK (CPC19_04775).

Citrate cycle, first carbon oxidation, oxaloacetate => 2-oxoglutarate (module M00010, complete in this genome):
1. Oxaloacetate + Acetyl-CoA <=> Citrate. Citrate + CoA <=> Acetyl-CoA + H2O + Oxaloacetate (R00351, EC 2.3.3.1, 2.3.3.5). Catalysed by citrate synthase: CPC19_05690; 2-methylcitrate synthase: CPC19_00030.
2. Citrate => Isocitrate. Citrate <=> cis-Aconitate + H2O (R01325, EC 4.2.1.3). Catalysed by aconitate hydratase 2 / 2-methylisocitrate dehydratase: acnB (CPC19_07245). Then: Isocitrate <=> cis-Aconitate + H2O (R01900, EC 4.2.1.3). Catalysed by aconitate hydratase 2 / 2-methylisocitrate dehydratase: acnB. Alternatively: Citrate <=> Isocitrate (R01324, EC 4.2.1.3). Catalysed by aconitate hydratase 2 / 2-methylisocitrate dehydratase: acnB.
3. Isocitrate => 2-Oxoglutarate. Reaction R01899 then R00268 or R00267 or R00709.

Glycine cleavage system (module M00621, partly present):
1. Glycine + Lipoylprotein => [Protein]-S8-aminomethyldihydrolipoyllysine + CO2. Reaction R03425.
2. [Protein]-S8-aminomethyldihydrolipoyllysine + Tetrahydrofolate <=> Dihydrolipoylprotein + 5,10-Methylenetetrahydrofolate + Ammonia (R04125, EC 2.1.2.10). Catalysed by glycine cleavage system T protein (aminomethyltransferase): gcvT (CPC19_03040).
3. Dihydrolipoylprotein => Lipoylprotein. Dihydrolipoylprotein + NAD+ <=> Lipoylprotein + NADH + H+ (R03815, EC 1.8.1.4). Catalysed by dihydrolipoyl dehydrogenase: lpdA (CPC19_03295), lpdA (CPC19_05700).
4. From the substrate of step 2: Glycine + Tetrahydrofolate => Ammonia + 5,10-Methylenetetrahydrofolate. Glycine + Tetrahydrofolate + NAD+ <=> 5,10-Methylenetetrahydrofolate + Ammonia + CO2 + NADH + H+ (R01221, EC 1.4.1.27). Catalysed by dihydrolipoyl dehydrogenase: lpdA; glycine cleavage system T protein (aminomethyltransferase): gcvT; glycine cleavage system H protein: gcvH (CPC19_03045).

Further reactions:
* Acetyl-CoA => Malonyl-CoA. ATP + Acetyl-CoA + HCO3- <=> ADP + Orthophosphate + Malonyl-CoA (R00742, EC 6.4.1.2). Catalysed by acetyl-CoA carboxylase, biotin carboxylase subunit: accC (CPC19_03545); acetyl-CoA carboxylase carboxyl transferase subunit alpha: CPC19_07575; acetyl-CoA carboxylase carboxyl transferase subunit beta: CPC19_07285; acetyl-CoA carboxylase biotin carboxyl carrier protein: accB (CPC19_03550).
* Succinate <=> Fumarate. Quinone + Succinate <=> Hydroquinone + Fumarate (R02164, EC 1.3.5.1). Catalysed by succinate dehydrogenase flavoprotein subunit: CPC19_07385; succinate dehydrogenase iron-sulfur subunit: CPC19_07380; succinate dehydrogenase cytochrome b subunit: sdhC (CPC19_07395); succinate dehydrogenase membrane anchor subunit: sdhD (CPC19_07390).
* Acetoacetyl-CoA <=> Acetyl-CoA. 2 Acetyl-CoA <=> CoA + Acetoacetyl-CoA (R00238, EC 2.3.1.9). Catalysed by acetyl-CoA C-acetyltransferase: CPC19_06440, CPC19_10990.
* Pyruvate => Phosphoenolpyruvate. ATP + Pyruvate + H2O <=> AMP + Phosphoenolpyruvate + Orthophosphate (R00199, EC 2.7.9.2). Catalysed by pyruvate, water dikinase: CPC19_05295.
* Succinate <=> Succinyl-CoA. ATP + Succinate + CoA <=> ADP + Orthophosphate + Succinyl-CoA (R00405, EC 6.2.1.5). Catalysed by succinyl-CoA synthetase alpha subunit: CPC19_11635; succinyl-CoA synthetase beta subunit: CPC19_11640.
* (R)-3-Hydroxybutanoyl-CoA <=> Crotonoyl-CoA. (R)-3-Hydroxybutanoyl-CoA <=> Crotonoyl-CoA + H2O (R03027, EC 4.2.1.55). Catalysed by 3-hydroxybutyryl-CoA dehydratase: CPC19_06465.
* D-Fructose 6-phosphate + D-Glyceraldehyde 3-phosphate <=> D-Erythrose 4-phosphate + D-Xylulose 5-phosphate (R01067, EC 2.2.1.1). Catalysed by transketolase: tkt (CPC19_02550).
* Sedoheptulose 7-phosphate + D-Glyceraldehyde 3-phosphate <=> D-Ribose 5-phosphate + D-Xylulose 5-phosphate (R01641, EC 2.2.1.1). Catalysed by transketolase: tkt.
* alpha-D-Glucose 6-phosphate <=> D-Fructose 6-phosphate (R13199, EC 5.3.1.9). Catalysed by glucose-6-phosphate isomerase: CPC19_02955.
* Glycine => L-Serine. 5,10-Methylenetetrahydrofolate + Glycine + H2O <=> Tetrahydrofolate + L-Serine (R00945, EC 2.1.2.1). Catalysed by glycine hydroxymethyltransferase: glyA (CPC19_04895).
* Acetate => Acetyl-CoA. ATP + Acetate + CoA <=> AMP + Diphosphate + Acetyl-CoA (R00235, EC 6.2.1.1). Catalysed by acetyl-CoA synthetase: CPC19_05130, acs (CPC19_10265).
* 5,10-Methylenetetrahydrofolate => 5-Methyltetrahydrofolate. 5-Methyltetrahydrofolate + NAD+ <=> 5,10-Methylenetetrahydrofolate + NADH + H+ (R07168, EC 1.5.1.54). Catalysed by methylenetetrahydrofolate reductase (NADH): metF (CPC19_02015).
* Oxaloacetate => Phosphoenolpyruvate. ATP + Oxaloacetate <=> ADP + Phosphoenolpyruvate + CO2 (R00341, EC 4.1.1.49). Catalysed by phosphoenolpyruvate carboxykinase (ATP): pckA (CPC19_05610).
* O-Phospho-L-serine => L-Serine. O-Phospho-L-serine + H2O <=> L-Serine + Orthophosphate (R00582, EC 3.1.3.3). Catalysed by phosphoserine phosphatase: serB (CPC19_07985).
* 2-Methyl-trans-aconitate <=> (Z)-But-2-ene-1,2,3-tricarboxylate (R11264, EC 5.3.3.-). Catalysed by 2-methylaconitate isomerase: prpF (CPC19_00040).
* (Z)-But-2-ene-1,2,3-tricarboxylate <=> (2S,3R)-3-Hydroxybutane-1,2,3-tricarboxylate. (2S,3R)-3-Hydroxybutane-1,2,3-tricarboxylate <=> (Z)-But-2-ene-1,2,3-tricarboxylate + H2O (R04425, EC 4.2.1.99). Catalysed by aconitate hydratase 2 / 2-methylisocitrate dehydratase: acnB.
* (S)-Malate <=> Acetyl-CoA + Glyoxylate. (S)-Malate + CoA <=> Acetyl-CoA + H2O + Glyoxylate (R00472, EC 2.3.3.9). Catalysed by malate synthase: CPC19_06770.
* D-Glyceraldehyde => D-Glycerate. D-Glyceraldehyde + H2O + Oxidized ferredoxin <=> D-Glycerate + H+ + Reduced ferredoxin (R08571, EC 1.2.7.5). Catalysed by aldehyde:ferredoxin oxidoreductase: CPC19_02230.
* Pyruvate => Acetyl-CoA. Pyruvate + CoA + NAD+ <=> Acetyl-CoA + CO2 + NADH + H+ (R00209, EC 1.2.1.104). Catalysed by pyruvate dehydrogenase E1 component: aceE (CPC19_03285); dihydrolipoyl dehydrogenase: lpdA; pyruvate dehydrogenase E2 component (dihydrolipoyllysine-residue acetyltransferase): aceF (CPC19_03290).
* 2-Oxoglutarate => Succinyl-CoA. 2-Oxoglutarate + CoA + NAD+ <=> Succinyl-CoA + CO2 + NADH + H+ (R08549, EC 1.2.1.105). Catalysed by 2-oxoglutarate dehydrogenase E1 component: sucA (CPC19_05710); dihydrolipoyl dehydrogenase: lpdA.
* alpha-D-Glucose 6-phosphate <=> beta-D-Fructose 6-phosphate (R02740, EC 5.3.1.9). Catalysed by glucose-6-phosphate isomerase: CPC19_02955.
* Formate => CO2. Formate + NAD+ <=> H+ + CO2 + NADH (R00519, EC 1.17.1.9). Catalysed by formate dehydrogenase major subunit: CPC19_05600; formate dehydrogenase beta subunit: CPC19_05605.

Other genes on the map:
* CPC19_00025: methylisocitrate lyase [K03417; EC 4.1.3.30]

Modules complete in this genome:
* Cysteine biosynthesis, serine => cysteine (M00021)
* Citrate cycle, first carbon oxidation, oxaloacetate => 2-oxoglutarate (M00010)
* Citrate cycle, second carbon oxidation, 2-oxoglutarate => oxaloacetate (M00011)
* Glyoxylate cycle (M00012)
* Glycolysis, core module involving three-carbon compounds (M00002)
* Pyruvate oxidation, pyruvate => acetyl-CoA (M00307)
